Sulfoquinovose metabolism - Prochlorococcus marinus subsp. marinus CCMP1375
KEGG pathway pma00566
Organism: Prochlorococcus marinus subsp. marinus CCMP1375 (Prokaryotes > Bacteria > Cyanobacteriota > Prochlorococcus)
Projected from a reference pathway through KEGG orthologs, so not all of it need apply to this organism.

## Sulfoquinovosyldiacylglycerol (SQDG) biosynthesis, glucose-1P => SQDG (module M01048, complete in this genome)
1. D-Glucose 1-phosphate => UDP-glucose. UTP + D-Glucose 1-phosphate <=> Diphosphate + UDP-glucose (R00289, EC 2.7.7.9). Catalysed by UTP---glucose-1-phosphate uridylyltransferase: GCD1 (Pro_0175).
2. UDP-glucose => UDP-6-sulfoquinovose. UDP-glucose + Sulfite <=> UDP-6-sulfoquinovose + H2O (R05775, EC 3.13.1.1). Catalysed by UDP-sulfoquinovose synthase: wcaG (Pro_1826).
3. UDP-6-sulfoquinovose + 1,2-Diacyl-sn-glycerol => Sulfoquinovosyldiacylglycerol. UDP-6-sulfoquinovose + 1,2-Diacyl-sn-glycerol <=> Sulfoquinovosyldiacylglycerol + UDP (R06867). Catalysed by sulfoquinovosyltransferase: rfaG (Pro_1827).

## Modules complete in this genome
* Sulfoquinovosyldiacylglycerol (SQDG) biosynthesis, glucose-1P => SQDG (M01048)
